Pathway: Biosynthesis of various plant secondary metabolites - Cellulomonas sp. NTE-D12
KEGG pathway celn00999
Organism: Cellulomonas sp. NTE-D12 (Prokaryotes > Bacteria > Actinomycetota > Cellulomonas)
Genes are placed on KEGG's reference pathway by orthology. The organism may not use every step.
Only part of this genome's gene assignments is listed here.
Class: Metabolism > Biosynthesis of other secondary metabolites

Reactions
  L-Methionine => S-Adenosyl-L-methionine. Orthophosphate + Diphosphate + S-Adenosyl-L-methionine <=> ATP + L-Methionine + H2O (R00177, EC 2.5.1.6). Catalysed by S-adenosylmethionine synthetase: metK (CELD12_18480).
